One subsystem of ER (cumbof/muODE), a genome-scale metabolic model of an organism or community that the file does not name: 4 reactions and 6 genes.

reaction | equation | compartment | EC | gene rule | PMID
L-Glutamate:NAD+ oxidoreductase (deaminating) | H2O + NAD + L-Glutamate ⇌ H+ + NH3 + 2-Oxoglutarate + NADH | cytosol | 1.4.1.3 | CP001107_1_2781 | -
Glutaconyl-1-CoA carboxy-lyase | Glutaconyl-1-CoA → CO2 + Crotonyl-CoA | cytosol | 1.3.8.6 | CP001107_1_1417 or CP001107_1_638 | -
Butyryl-CoA dehydrogenase (Etf complex) | 2 NADH + Crotonyl-CoA + 2 Oxidizedferredoxin → 2 NAD + Butyryl-CoA + 2 Reducedferredoxin | cytosol | 1.3.1.109 | CP001107_1_639 or CP001107_1_640 | -
Butanoyl-CoA:acetate CoA-transferase | Acetate + Butyryl-CoA ⇌ Acetyl-CoA + Butyrate | cytosol | 2.8.3.8 | CP001107_1_2726 | -

Genes: CP001107_1_2781, CP001107_1_2726, CP001107_1_1417, CP001107_1_638, CP001107_1_639, CP001107_1_640

Subsystem: L-glutamate degradation XI (reductive Stickland reaction)